B. longum H1 (complicatedZ/CGP): Histidine metabolism
Organism: an organism or community that the file does not name
11 reactions and 11 genes.
The model file names no subsystems; reactions are grouped by the subsystem or pathway that their identifiers have in BiGG, VMH, KEGG or MetaCyc, so a group may be only a fragment of its pathway.

- 2-Oxoglutarate + L-histidinol-phosphate <=> L-Glutamate + imidazole acetol-phosphate in the cytosol. 5-Amino-2-oxopentanoate:2-oxoglutarate aminotransferase (EC 2.6.1.9), encoded by EFNBMFFP_00596.
- ATP + PRPP => PPi + H+ + Phosphoribosyl-ATP in the cytosol. 1-(5-phospho-D-ribosyl)-ATP:diphosphate phospho-alpha-D-ribosyl-transferase (EC 2.4.2.17), encoded by EFNBMFFP_01176.
- H2O + Phosphoribosyl-ATP => PPi + 2 H+ + Phosphoribosyl-AMP in the cytosol. Phosphoribosyl-ATP pyrophosphohydrolase (EC 3.6.1.31), encoded by EFNBMFFP_01177.
- H2O + Phosphoribosyl-AMP <=> phosphoribosylformiminoaicar-phosphate in the cytosol. 1-(5-phospho-D-ribosyl)-AMP 1,6-hydrolase (EC 3.5.4.19), encoded by EFNBMFFP_01104.
- H+ + phosphoribosylformiminoaicar-phosphate <=> phosphoribulosylformimino-AICAR-phosphate in the cytosol. N-(5'-Phospho-D-ribosylformimino)-5-amino-1- (5''-phospho-D-ribosyl)-4-imidazolecarboxamide ketol-isomerase (EC 5.3.1.16), encoded by EFNBMFFP_00592.
- L-Glutamine + phosphoribulosylformimino-AICAR-phosphate => L-Glutamate + 2 H+ + D-erythro-imidazol-glycerol-phosphate + AICAR in the cytosol. Imidazole-glycerol-3-phosphate synthase (EC 2.4.2.-, 4.1.3.-, 4.3.2.10), encoded by EFNBMFFP_00593 or EFNBMFFP_01103.
- D-erythro-imidazol-glycerol-phosphate => H2O + imidazole acetol-phosphate in the cytosol. D-erythro-1-(Imidazol-4-yl)glycerol 3-phosphate hydro-lyase (EC 4.2.1.19), encoded by EFNBMFFP_00595.
- NAD + L-Histidinol <=> NADH + H+ + L-Histidinal in the cytosol. L-Histidinol:NAD+ oxidoreductase (EC 1.1.1.23), encoded by EFNBMFFP_00597.
- H2O + NAD + L-Histidinal => NADH + 2 H+ + L-Histidine in the cytosol. L-Histidinal:NAD+ oxidoreductase (EC 1.1.1.23), encoded by EFNBMFFP_00597.
- L-Histidine => NH3 + Urocanate in the cytosol. L-histidine ammonia-lyase (urocanate-forming) (EC 4.3.1.3), encoded by EFNBMFFP_01701.
- H2O + NAD + Imidazole acetaldehyde => NADH + 2 H+ + 4-Imidazoleacetate in the cytosol. Imidazole acetaldehyde:NAD+ oxidoreductase (EC 1.2.1.3), encoded by EFNBMFFP_00950.